999420.3 (emmamglass/ProbioticsAndWomensHealth), a genome-scale metabolic model of Parabacteroides merdae CL03T12C32: subsystems with one or two reactions
The model file names no subsystems; reactions are grouped by the subsystem or pathway that their identifiers have in BiGG, VMH, KEGG or MetaCyc, so a group may be only a fragment of its pathway.
Identifiers like bvs:BARVI_10635 are KEGG genes, often of other species, which seem to stand in for this genome's matching genes.

Phenylpropanoid biosynthesis
- beta-D-Glucosyl-2-coumarinate + H2O <=> beta-D-Glucose + 2-Coumarinate in the cytosol. Beta-D-Glucosyl-2-Coumarinate Glucohydrolase (EC 3.2.1.21), encoded by bvs:BARVI_10635 or cell:CBR65_08560 or salh:HMF8227_00894 or dys:G7050_11220 or bfs:BF9343_2818 or parc:CI960_09755.
- 5-Hydroxyferuloyl-CoA + S-Adenosyl-L-methionine <=> Sinapoyl-CoA + S-Adenosyl-homocysteine + H+ in the cytosol. S-Adenosyl-L-Methionine:Caffeoyl-Coa 3-O-Methyltransferase (EC 2.1.1.104), encoded by pdi:BDI_3303.

S-methyl-5'-thioadenosine degradation III
- 5-Methylthioadenosine + H2O + H+ <=> 5'-Deoxy-5'-methylthioinosine + NH3 in the cytosol. S-Methyl-5'-Thioadenosine Amidohydrolase (EC 3.5.4.31), encoded by pdi:BDI_1084.

Ascorbate and aldarate metabolism
- L-Galactose + NAD <=> L-Galactono-1,4-lactone + NADH + H+ in the cytosol. L-Galactose:Nad+ 1-Oxidoreductase (EC 1.1.1.122, 1.1.1.316), encoded by ppsc:EHS13_10495 or axl:AXY_03780.
- L-Ascorbate + Protein N-pros-phosphohistidine <=> L-Ascorbate 6-phosphate + Protein histidine in the cytosol. rxn07486 (EC 2.7.1.69), encoded by ppy:PPE_03460.

Butirosin and neomycin biosynthesis
- FMNH2 + NAD <=> FMN + NADH + H+ in the cytosol. FMNH2:NAD+ oxidoreductase (EC 1.5.1.-, 1.5.1.29, 1.5.1.39), encoded by csb:CLSA_c18180 or mpi:Mpet_2012.
- NADPH + FMN + H+ <=> NADP + FMNH2 in the cytosol. FMN reductase (EC 1.5.1.-, 1.5.1.29, 1.5.1.38), encoded by csb:CLSA_c18180 or mpi:Mpet_2012 or bcae:A4V03_13825.

Lysine degradation
- L-Lysine <=> L-beta-Lysine in the cytosol. L-Lysine 2,3-aminomutase (EC 5.4.3.2), encoded by pdi:BDI_0607.

Glycosphingolipid biosynthesis - ganglio series
- GM2 + H2O <=> N-Acetyl-beta-D-galactosamine + GM3 in the cytosol. N-Acetyl-D-galactosaminyl-(N-acetylneuraminyl)-D-galactosyl-D- glucosylceramide N-acetylhexosaminohydrolase (EC 3.2.1.52), encoded by bvu:BVU_0085 or bfr:BF3819 or bfg:BF638R_0386 or bvu:BVU_0392 or bfb:VU15_09255 or bcel:BcellWH2_01811 or bcac:CGC64_08295 or smb:smi_1537 or ssut:TL13_1157 or gdj:Gdia_1396 or bcel:BcellWH2_03673 or ark:D6B99_12610 or pdi:BDI_1272 or pdi:BDI_0665 or pgs:CPT03_04360 or parc:CI960_18855.

lactose degradation II
- 3-Ketolactose + H2O <=> 3-Keto-beta-D-galactose + beta-D-Glucose in the cytosol. 3-Ketolactose Hydrolase (EC 3.2.1.23), encoded by marf:CJ739_723 or lrs:PX52LOC_03356 or boa:Bovatus_00172 or alus:STSP2_01427 or bfb:VU15_03025 or ttf:THTE_2820 or tsc:TSC_c19250 or bfg:BF638R_0029 or bcac:CGC64_01000 or alus:STSP2_02529 or bfb:VU15_15075 or alus:STSP2_02465 or mro:MROS_0565 or bcac:CGC64_04240 or sphe:GFH32_12385 or pbu:L21SP3_02172 or atm:ANT_00780 or pdi:BDI_3103 or parc:CI960_14985 or pdi:BDI_0230 or bxy:BXY_19760 or bvu:BVU_0393 or pgs:CPT03_12245.

Flavone and flavonol biosynthesis
- Luteolin 7-O-[beta-D-glucuronosyl-(1->2)-beta-D-glucuronide]-4'-O-beta-D- glucuronide + H2O <=> Luteolin 7-O-beta-D-diglucuronide + beta-D-Glucuronic acid in the cytosol. beta-D-glucuronoside glucuronosohydrolase (EC 3.2.1.31), encoded by bis:DXK01_019560.

beta-alanine biosynthesis II
- ATP + CoA + Propionate => PPi + AMP + H+ + Propionyl-CoA in the cytosol. Propionate--Coa Ligase (EC 6.2.1.1, 6.2.1.17), encoded by pdi:BDI_2255 or rch:RUM_09930.

Limonene and pinene degradation
- Perillyl alcohol + NAD <=> Perillaldehyde + NADH + H+ in the cytosol. Perillyl-alcohol:NAD+ oxidoreductase (EC 1.1.1.144), encoded by ag:AAC25032.

N-Glycan biosynthesis
- Dolichyl phosphate + H+ + GDP-mannose <=> Dolichyl phosphate D-mannose + GDP in the cytosol. GDPmannose:dolichyl-phosphate O-beta-D-mannosyltransferase (EC 2.4.1.83), encoded by ceo:ETSB_0184 or pdi:BDI_1302 or pser:ABRG53_0439 or tmg:US01_C0001G0475 or mag:amb1082 or bbd:Belba_2128.

dTDP-3-acetamido-alpha-D-fucose biosynthesis
- dTDP-3-amino-3,6-dideoxy-alpha-D-galactopyranose + Acetyl-CoA => dTDP-3-N-acetyl-alpha-D-fucosamine + CoA + H+ in the cytosol. acetyl-CoA:dTDP-3-amino-3,6-dideoxy-alpha-D-galactopyranose 3-N-acetyltransferase (EC 2.3.1.197), encoded by ag:AAS55721.

Arachidonic acid metabolism
- 15(S)-HPETE + 2 GSH => Oxidized glutathione + 15(S)-HETE + H2O in the cytosol. Glutathione: 15-HPETE oxidoreductase (EC 1.11.1.9), encoded by agv:OJF2_58010.
- 5(S)-HPETE + 2 GSH => 5-HETE + H2O + Oxidized glutathione in the cytosol. Glutathione: 5-HPETE oxidoreductase (EC 1.11.1.9), encoded by agv:OJF2_58010.

pyruvate fermentation to acetate and lactate I
- NAD + CoA + Pyruvate <=> NADH + CO2 + Acetyl-CoA in the cytosol. Pyruvate Dehydrogenase (EC 1.2.1.-, 1.2.1.M10, 1.2.4.1), encoded by tlt:OCC_03352 or mgry:MSR1_27340 or parc:CI960_07400 or pdi:BDI_3052.

superpathway of cytosolic glycolysis (plants), pyruvate dehydrogenase and TCA cycle
- NAD + CoA + 2-Oxoglutarate <=> NADH + CO2 + Succinyl-CoA in the cytosol. 2-Oxoglutarate dehydrogenase complex (EC 1.2.1.M9, 1.2.4.2, 1.8.1.4), encoded by mgry:MSR1_27340 or parc:CI960_07400 or pdi:BDI_3052 or boa:Bovatus_00156.

Fluorobenzoate degradation
- 5-Fluoromuconolactone + H2O <=> F- + 2 H+ + Maleylacetate in the cytosol. 5-fluoromuconolactone lactonohydrolase (EC 3.1.1.45), encoded by ruk:A4V00_10290 or acii:C4901_00120 or thc:TCCBUS3UF1_17280 or lgl:AO203_08880.
- 4-Fluoromuconolactone + H2O <=> 2 H+ + F- + Maleylacetate in the cytosol. 4-fluoromuconolactone lactonohydrolase (EC 3.1.1.45), encoded by ruk:A4V00_10290 or acii:C4901_00120 or thc:TCCBUS3UF1_17280 or lgl:AO203_08880.

Sesquiterpenoid and triterpenoid biosynthesis
- Supraene + H2O => 22-Hopanol in the cytosol. squalene mutase (cyclizing) (EC 4.2.1.129), encoded by mff:MFFC18_46730.
- Supraene => Diploptene in the cytosol. squalene mutase (cyclizing) (EC 5.4.99.17), encoded by mff:MFFC18_46730.

enterobacterial common antigen biosynthesis
- UDP-N-acetylglucosamine + Undecaprenylphosphate <=> Undecaprenyl diphospho N-acetyl-glucosamine + UMP in the cytosol. Udp-N-Acetyl-D-Glucosamine:Undecaprenyl-Phosphate N-Acetyl-D-Glucosamine Phosphotransferase (EC 2.7.8.33), encoded by bdo:EL88_13535 or ffa:FFWV33_16615 or sphe:GFH32_08530 or gur:Gura_3046.

Styrene degradation
- Acrylamide + H2O => Acrylate + NH3 in the cytosol. Acrylamidase (EC 3.5.1.4), encoded by lagg:B0E33_10030.

molybdenum cofactor biosynthesis
- Molybdate + 5'-O-{[({[(5aR,8R,9aR)-2-amino-4-oxo-6-sulfanyl-7-sulfido-3,5,5a,8,9a,10-hexahydro-4H-pyrano[3,2-g]pteridin-8-yl]methoxy}phosphinato)oxy]phosphinato}adenosine + H+ <=> Mo-molybdopterin + H2O + AMP in the cytosol. Adenylyl-Molybdopterin:Molybdate Molybdate Transferase (Amp-Forming) (EC 2.10.1.1), encoded by iva:Isova_2221 or aai:AARI_04680.

cyanate degradation
- H+ + H2CO3 <=> H2O + CO2 in the cytosol. Carbonic acid hydro-lyase (EC 4.2.1.1), encoded by parc:CI960_05445 or mei:Msip34_0490 or alg:AQULUS_11450.

superpathway of (Kdo)2-lipid A biosynthesis
- D-Ribulose5-phosphate <=> D-Arabinose5-phosphate in the cytosol. D-Arabinose-5-Phosphate Aldose-Ketose-Isomerase (EC 5.3.1.13), encoded by pdi:BDI_2900.

Kdo transfer to lipid IVA III (Chlamydia)
- CMP-KDO + kdo2-lipid iva <=> Kdo3-lipid IVA + CMP + H+ in the cytosol. Cmp-3-Deoxy-D-Manno-Oct-2-Ulosonate:(Kdo)2-Lipid Iva 3-Deoxy-D-Manno-Oct-2-Ulosonate Transferase [(2->8) Glycosidic Bond-Forming] (EC 2.4.99.14), encoded by parc:CI960_17625 or hor:Hore_18890.

Chloroalkane and chloroalkene degradation
- Ethyne + H2O + ATP + H+ + Reducedferredoxin <=> Ethylene + ADP + Phosphate + Oxidizedferredoxin in the cytosol. Reduced Ferredoxin:Acetylene Oxidoreductase (Atp-Hydrolysing) (EC 1.18.6.1), encoded by cew:EKH84_20865 or geo:Geob_2455.
- cis-3-Chloro-2-propene-1-ol + NAD <=> cis-3-Chloroallyl aldehyde + NADH + H+ in the cytosol. cis-3-Chloro-2-propene-1-ol:NAD+ oxidoreductase (EC 1.1.1.1), encoded by bfr:BF1290.

Biosynthesis of unsaturated fatty acids
- 3-Oxostearoyl-CoA + NADPH + H+ <=> 3-Hydroxystearoyl-CoA + NADP in the cytosol. rxn07573 (EC 1.1.1.-), encoded by pdi:BDI_1496 or parc:CI960_04065 or ffo:FFONT_1065.

Carbon fixation in photosynthetic organisms
- D-fructose-6-phosphate + Glyceraldehyde3-phosphate <=> D-Xylulose5-phosphate + D-Erythrose4-phosphate in the cytosol. Transketolase, Putative (EC 2.2.1.1), encoded by pdi:BDI_1668.
- D-Erythrose4-phosphate + Glycerone-phosphate <=> Sedoheptulose 1,7-bisphosphate in the cytosol. Sedoheptulose 1,7-Bisphosphate D-Glyceraldehyde-3-Phosphate-Lyase (EC 4.1.2.-, 4.1.2.13), encoded by boa:Bovatus_01772 or parc:CI960_11645.

Biosynthesis of ansamycins
- Aminofructose 6-phosphate + ribose-5-phosphate <=> Iminoerythrose 4-phosphate + Sedoheptulose7-phosphate in the cytosol. 1-deoxy-1-imino-D-erythrose 4-phosphate synthase (EC 2.2.1.1), encoded by pdi:BDI_1668.

Naphthalene degradation
- (2-Naphthyl)methanol + NAD <=> 2-Naphthaldehyde + NADH + H+ in the cytosol. Alcohol:Nad+ Oxidoreductase (EC 1.1.1.1), encoded by bfr:BF1290.
- 1-Naphthalenemethanol + NAD <=> 1-Naphthaldehyde + NADH + H+ in the cytosol. 1-Hydroxymethylnaphthalene:Nad+ Oxidoreductase (EC 1.1.1.1), encoded by bfr:BF1290.

D-Alanine metabolism
- L-Alanine <=> D-Alanine in the cytosol. ALAR (EC 5.1.1.1), encoded by aps:CFPG_122.
- ATP + 2 D-Alanine => ADP + Phosphate + H+ + Ala-Ala in the cytosol. ALAALAr (EC 6.3.2.4), encoded by pdi:BDI_2675 or hhy:Halhy_2387.

Biosynthesis of type II polyketide backbone
- 3,5,7,9,11,13,15-Heptaoxo-hexadecanoyl-[acp] <=> 7,9,12-Octaketide intermediate 1 in the cytosol. R09259, encoded by svi:Svir_33710.

superpathway of seleno-compound metabolism
- O-Acetyl-L-serine + Selenide <=> Selenocysteine + Acetate in the cytosol. O3-Acetyl-L-serine acetate-lyase (adding hydrogen sulfide) (EC 2.5.1.47), encoded by pdi:BDI_0970 or pfla:Pflav_073950.

Butanoate metabolism
- Phosphate + Butyryl-CoA <=> Butanoylphosphate + CoA in the cytosol. Butanoyl-Coa:Phosphate Butanoyltransferase (EC 2.3.1.19), encoded by gem:GM21_1110.

Polyketide sugar unit biosynthesis
- dTDP-3-oxo-4,6-dideoxy-D-glucose + L-Glutamate <=> dTDP-3-amino-3,4,6-trideoxy-D-glucose + 2-Oxoglutarate in the cytosol. Dtdp-3-Amino-3,4,6-Trideoxy-D-Glucose:2-Oxoglutarate Aminotransferase (EC 2.6.1.-), encoded by plat:C6W10_35925.
- dTDP-4-amino-4,6-dideoxy-D-glucose + 2-Oxoglutarate <=> L-Glutamate + dTDP-4-oxo-6-deoxy-D-glucose in the cytosol. dTDP-4-amino-4,6-dideoxy-D-glucose:2-oxoglutarate aminotransferase (EC 2.6.1.33), encoded by esh:C1N69_14925.

glycerol degradation V
- Glycerone + Phosphoenolpyruvate => Pyruvate + Glycerone-phosphate in the cytosol. Phosphoenolpyruvate:glycerone phosphotransferase (EC 2.7.1.121), encoded by pdi:BDI_0630 or parc:CI960_07095.

Biosynthesis of type II polyketide products
- Plicamycin => 4'-keto-mithramycin + 2 H+ in the cytosol. R09354, encoded by ag:CAK50787.

Penicillin and cephalosporin biosynthesis
- Cephalosporin C + H2O <=> Deacetylcephalosporin C + Acetate + H+ in the cytosol. Cephalosporin-C acetylhdrolase (EC 3.1.1.41), encoded by srd:SD10_12510.

4-aminophenol degradation
- p-Aminophenol + H2O + H+ <=> Quinol + NH3 in the cytosol. benzene-1,4-diol synthase (EC 3.5.4.-), no gene assigned.

poly(ribitol phosphate) wall teichoic acid biosynthesis I (B. subtilis)
- Undecaprenyl diphospho N-acetyl-glucosamine + UDP-N-acetyl-D-mannosamine <=> N-Acetyl-beta-D-mannosaminyl-1,4-N-acetyl-D- glucosaminyldiphosphoundecaprenol + UDP in the cytosol. Udp-N-Acetyl-D-Mannosamine:N-Acetyl-Beta-D-Glucosaminyldiphosphoundecaprenol Beta-1,4-N-Acetylmannosaminyltransferase (EC 2.4.1.187), no gene assigned.

L-lysine biosynthesis I
- Pyruvate + L-Aspartate4-semialdehyde => Dihydrodipicolinate + 2 H2O + H+ in the cytosol. L-Aspartate-4-Semialdehyde Hydro-Lyase (Adding Pyruvate And Cyclizing) (EC 4.2.1.52), no gene assigned.

archaetidylserine and archaetidylethanolamine biosynthesis
- 16 Oxidized-ferredoxins + (2S)-2,3-bis{[(3R,7R,11R)-3,7,11,15-tetramethylhexadecyl]oxy}propyl phosphate <=> 2,3-Bis-O-(geranylgeranyl)glycerol 1-phosphate + 16 Reduced-ferredoxins + 16 H+ in the cytosol. rxn45744_c, no gene assigned.
- 8 NAD(P)+ + (2S)-2,3-bis{[(3R,7R,11R)-3,7,11,15-tetramethylhexadecyl]oxy}propyl phosphate <=> 8 H+ + 2,3-Bis-O-(geranylgeranyl)glycerol 1-phosphate + 8 NADH-P-OR-NOP in the cytosol. rxn46348_c (EC 1.3.1.101), no gene assigned.

Bisphenol degradation
- 4-Hydroxyphenylacetate + H2O <=> Acetate + Quinol in the cytosol. aryl-ester hydrolase (EC 3.1.1.-, 3.1.1.2), no gene assigned.

iron reduction and absorption
- 2 Fe2+ [extracellular] <=> 2 Fe2+ [cytosol]. RXN-9458.ce, no gene assigned.

L-proline biosynthesis II (from arginine)
- H2O + 2 H+ + Citrulline <=> CO2 + NH3 + Ornithine in the cytosol. L-Citrulline N5-carbamoyldihydrolase (EC 3.5.1.20), no gene assigned.

rubber biosynthesis
- Isopentenyldiphosphate + Farnesyldiphosphate => trans,trans,cis-Geranylgeranyl diphosphate + PPi + H+ in the cytosol. Farnesyl Diphosphate:Isopentenyl Diphosphate Farnesyl Cistransferase (EC 2.5.1.-), no gene assigned.

nitrate reduction I (denitrification)
- Nitrate [extracellular] + Nitrite [extracellular] <=> Nitrate [cytosol] + Nitrite [cytosol]. Trans-Rxn0-239.Cp, no gene assigned.

capsaicin biosynthesis
- Isobutyryl-CoA + 9 NADPH + 8 H+ + 2 Malonyl-acyl-carrierprotein- <=> (E)-8-methyl-6-nonenoate + 5 H2O + 9 NADP + CoA + 2 ACP in the cytosol. rxn41088_c, no gene assigned.
- 3 H2O + H+ + Isobutyryl-CoA + 2 Malonyl-acyl-carrierprotein- <=> 4 O2 + CoA + 2 ACP + (E)-8-methyl-6-nonenoate in the cytosol. RXN-8926, no gene assigned.

oleoresin monoterpene volatiles biosynthesis
- Geranyldiphosphate => PPi + H+ + (-)-beta-Phellandrene in the cytosol. (-)-Beta-Phellandrene Synthase (EC 4.2.3.52), no gene assigned.

sucrose degradation II (sucrose synthase)
- UDP-glucose + FRUCTOSE <=> UDP + Sucrose in the cytosol. Sucrose-Udp Glucosyltransferase (EC 2.4.1.13), no gene assigned.

nitrogen fixation I (ferredoxin)
- 16 H2O + 16 ATP + N2 + 8 Reduced-ferredoxins <=> 16 ADP + 16 Phosphate + 2 NH3 + 6 H+ + H2 + 8 Oxidized-ferredoxins in the cytosol. NITROGENASE-RXN (EC 1.18.6.1), no gene assigned.